Transport [c, p] in Saccharomyces cerevisiae S288C
Subsystem of The Consensus Genome-Scale Metabolic Model of Yeast (hongzhonglu/digital_cell_course), a genome-scale metabolic model of Saccharomyces cerevisiae S288C. It holds 28 reactions and 1 gene.

1. ADP/ATP transporter (r_1111)
   ADP [peroxisome] + ATP [cytoplasm] + H+ [peroxisome] -> ADP [cytoplasm] + ATP [peroxisome] + H+ [cytoplasm]
   Genes: ANT1 [YPR128C]

2. AMP/ATP transporter (r_1116)
   AMP [peroxisome] + ATP [cytoplasm] + H+ [peroxisome] -> AMP [cytoplasm] + ATP [peroxisome] + H+ [cytoplasm]
   Genes: ANT1 [YPR128C]

3. 4-hydroxy-2-oxoglutarate transport (r_1610)
   4-hydroxy-2-oxoglutarate [cytoplasm] <-> 4-hydroxy-2-oxoglutarate [peroxisome]

4. acetylcarnitine transport (r_1638)
   O-acetylcarnitine [peroxisome] -> O-acetylcarnitine [cytoplasm]

5. AKG transporter, peroxisome (r_1647)
   2-oxoglutarate [cytoplasm] <-> 2-oxoglutarate [peroxisome]

6. aspartate-glutamate transporter (r_1659)
   L-aspartate [cytoplasm] + L-glutamate [peroxisome] <-> L-aspartate [peroxisome] + L-glutamate [cytoplasm]

7. carnitine transport (r_1673)
   (R)-carnitine [cytoplasm] -> (R)-carnitine [peroxisome]

8. carnitine-acetylcarnitine carrier (r_1674)
   (R)-carnitine [cytoplasm] + O-acetylcarnitine [peroxisome] -> (R)-carnitine [peroxisome] + O-acetylcarnitine [cytoplasm]

9. CO2 transport (r_1695)
   CO2 [cytoplasm] <-> CO2 [peroxisome]

10. coenzyme A transport (r_1700)
   CoA [peroxisome] <-> CoA [cytoplasm]

11. diphosphate transport (r_1747)
   diphosphate [cytoplasm] <-> diphosphate [peroxisome]

12. fatty acid transport (r_1776)
   octanoate [cytoplasm] <-> octanoate [peroxisome]

13. glyoxylate transport (r_1817)
   glyoxylate [cytoplasm] <-> glyoxylate [peroxisome]

14. H+ diffusion (r_1830)
   H+ [cytoplasm] <-> H+ [peroxisome]

15. L-erythro-4-hydroxyglutamate transport (r_1885)
   erythro-4-hydroxy-L-glutamic acid [cytoplasm] <-> erythro-4-hydroxy-L-glutamic acid [peroxisome]

16. NMN transport (r_1971)
   NMN [cytoplasm] <-> NMN [peroxisome]

17. O2 transport (r_1980)
   oxygen [cytoplasm] <-> oxygen [peroxisome]

18. oxidized thioredoxin transport (r_1991)
   TRX1 disulphide [cytoplasm] <-> TRX1 disulphide [peroxisome]

19. reduced thioredoxin transport (r_2037)
   TRX1 [cytoplasm] <-> TRX1 [peroxisome]

20. tyrosine transport (r_2087)
   L-tyrosine [cytoplasm] <-> L-tyrosine [peroxisome]

21. water diffusion (r_2098)
   H2O [cytoplasm] <-> H2O [peroxisome]

22. butyrate (n-C4:0) transport, cytoplasm-peroxisome (r_2229)
   butyrate [cytoplasm] <-> butyrate [peroxisome]

23. hexanoate (n-C6:0) transport, cytoplasm-peroxisome (r_2230)
   hexanoate [cytoplasm] <-> hexanoate [peroxisome]

24. 3-(4-hydroxyphenyl)pyruvate transport (r_4601)
   3-(4-hydroxyphenyl)pyruvate [cytoplasm] + H+ [cytoplasm] <-> 3-(4-hydroxyphenyl)pyruvate [peroxisome] + H+ [peroxisome]
   Note: added after Gapfilling (PR #185); seed:rxn09802; unknown transporter

25. propionate transport, cytosol (r_4686)
   propionate [peroxisome] <-> propionate [cytoplasm]
   Note: added for FA ester pathways (PR #190)

26. citrate/isocitrate antiport (r_1688)
   citrate [cytoplasm] + isocitrate [peroxisome] <-> citrate [peroxisome] + isocitrate [cytoplasm]

27. citrate/malate antiport (r_1689)
   (S)-malate [cytoplasm] + citrate [peroxisome] <-> (S)-malate [peroxisome] + citrate [cytoplasm]

28. malate/oxaloacetate shuttle (r_1930)
   (S)-malate [peroxisome] + oxaloacetate [cytoplasm] <-> (S)-malate [cytoplasm] + oxaloacetate [peroxisome]